AGORA2 Escherichia coli KTE7: Fatty acid oxidation
Organism: Escherichia coli KTE7
21 reactions and 24 genes.

- Acetyl-CoA + Butanoyl-CoA <-> 3-Oxohexanoyl-CoA + CoA in the cytosol. acetyl-CoA C-acyltransferase (butanoyl-CoA) (r) (EC 2.3.1.16), encoded by (WP_000531977.1 or WP_000438747.1 or WAW_RS09265 or WAW_RS00895) or (WAW_RS09820 or WP_000656017.1 or WP_000786536.1 or WAW_RS06210 or WAW_RS00895 or WAW_RS09265). MetaNetX MNXR343.
- Acetyl-CoA + Hexanoyl-CoA (n-C6:0CoA) <-> 3-Oxooctanoyl-CoA + CoA in the cytosol. acetyl-CoA C-acyltransferase (hexanoyl-CoA) (r) (EC 2.3.1.16), encoded by WAW_RS00895 or WAW_RS09265 or WP_000438747.1 or WP_000531977.1. MetaNetX MNXR344.
- Acetyl-CoA + Octanoyl-CoA (n-C8:0CoA) <-> 3-Oxodecanoyl-CoA + CoA in the cytosol. acetyl-CoA C-acyltransferase (octanoyl-CoA) (r) (EC 2.3.1.16), encoded by WAW_RS09265 or WAW_RS00895 or WP_000438747.1 or WP_000531977.1. MetaNetX MNXR345.
- Acetyl-CoA + Decanoyl-CoA (n-C10:0CoA) <-> 3-Oxododecanoyl-CoA + CoA in the cytosol. acetyl-CoA C-acyltransferase (decanoyl-CoA) (r) (EC 2.3.1.16), encoded by WAW_RS00895 or WAW_RS09265 or WP_000531977.1 or WP_000438747.1. MetaNetX MNXR346.
- Acetyl-CoA + Dodecanoyl-CoA (n-C12:0CoA) <-> 3-Oxotetradecanoyl-CoA + CoA in the cytosol. acetyl-CoA C-acyltransferase (dodecanoyl-CoA) (r) (EC 2.3.1.16), encoded by WAW_RS09265 or WAW_RS00895 or WP_000438747.1 or WP_000531977.1. MetaNetX MNXR347.
- Acetyl-CoA + Tetradecanoyl-CoA (n-C14:0CoA) <-> 3-oxopalmitoyl-CoA(4-) + CoA in the cytosol. acetyl-CoA C-acyltransferase (tetradecanoyl-CoA) (r) (EC 2.3.1.16), encoded by WP_000531977.1 or WP_000438747.1 or WAW_RS09265 or WAW_RS00895. MetaNetX MNXR348.
- H2O + O-Acylcarnitine <-> R total + L-Carnitine + H+ in the cytosol. O-Acylcarnitine acylhydrolase, encoded by WP_000815414.1 or WAW_RS18415.
- L-Carnitine + crotonobetainyl-CoA <-> L-Carnitinyl-CoA + crotonobetaine in the cytosol. crotonobetainyl-CoA: carnitine CoA transferase (EC 2.8.3.21), encoded by WAW_RS21900. MetaNetX MNXR94174.
- gamma-butyrobetainyl-CoA + NAD+ <-> crotonobetainyl-CoA + H+ + NADH in the cytosol. Butyrobetainyl-CoA conversion to crotonobetainyl-CoA, no gene assigned.
- cis,cis-11,14-eicosadienoyl-CoA + H2O -> CoA + Cis,Cis-11,14-Eicosadienoic Acid + H+ in the cytosol. Acylcoa Hydrolase, Cis, Cis-11, 14-Eicosadienoyl Coenzyme A, encoded by WAW_RS20435 or WP_000425455.1 or WAW_RS10170.
- (13Z,16Z)-Docosadi-13,16-enoyl-CoA + H2O <-> CoA + 13,16-Docosadienoic acid + 2 H+ in the cytosol. (13Z,16Z)-Docosadi-13,16-enoyl-CoA hydrolase, encoded by WAW_RS10170 or WP_000425455.1 or WAW_RS20435.
- H2O + Octanoyl-ACP (n-C8:0ACP) -> acyl carrier protein + H+ + octanoate (n-C8:0) in the cytosol. fatty-acyl-ACP hydrolase (EC 3.1.2.21), encoded by WAW_RS20435 or WAW_RS10170 or WP_000425455.1. MetaNetX MNXR82687.
- acyl carrier protein + Acetyl-CoA <-> Acetyl-ACP + CoA in the cytosol. Acetyl Coenzyme A Acp Transacylase (EC 2.3.1.38), encoded by WAW_RS16910 and WAW_RS16930. MetaNetX MNXR35617.
- Decanoyl-ACP (n-C10:0ACP) + H2O <-> acyl carrier protein + caprate + H+ in the cytosol. fatty-acyl-ACP hydrolase, encoded by WAW_RS20435 or WP_000425455.1 or WAW_RS10170.
- acyl carrier protein + Malonyl-CoA <-> CoA + Malonyl-[acyl-carrier protein] in the cytosol. Malonyl Coenzyme A-Acp Transacylase (EC 2.3.1.85), encoded by WAW_RS16925. MetaNetX MNXR35619.
- (S)-3-Hydroxyacyl-CoA + NAD+ <-> 3-Oxoacyl-CoA + H+ + NADH in the cytosol. (3S)-3-Hydroxyacyl-CoA:NAD+ oxidoreductase, encoded by WAW_RS00890 or WAW_RS09270.
- clupanodonyl CoA + H2O -> clupanodonic acid + CoA + H+ in the cytosol. Palmitoyl Coenzyme A Hydrolase (EC 3.1.2.2), encoded by WAW_RS20435 or WP_000425455.1 or WAW_RS10170.
- 11Z,14Z,17Z-Eicosatrienoyl Coenzyme A + H2O -> 11,14,17-Eicosatrienoic acid + CoA + H+ in the cytosol. Palmitoyl Coenzyme A Hydrolase (EC 3.1.2.2), encoded by WAW_RS20435 or WP_000425455.1 or WAW_RS10170.
- adrenyl coenzyme A + H2O -> adrenic acid + CoA + H+ in the cytosol. Palmitoyl Coenzyme A Hydrolase (EC 3.1.2.2), encoded by WAW_RS10170 or WP_000425455.1 or WAW_RS20435.
- O2 + Palmitoyl-CoA (n-C16:0CoA) + All-trans-Retinol -> Retinyl Palmitate + CoA + H2O in the cytosol. Palmitoyl-CoA:retinol O-acyltransferase, encoded by WAW_RS09480 or WP_000086709.1 or WP_000584522.1.
- H2O + leukotriene C4(2-) <-> L-glutamate + Leukotriene D4 in the cytosol. (5-Glutamyl)-Peptide:Amino-Acid 5-Glutamyltransferase Arachidonic Acid Metabolism (EC 3.4.19.14), encoded by WP_000513798.1 or WP_000568444.1. MetaNetX MNXR100134.

Genes: WP_000531977.1, WP_000438747.1, WAW_RS09265, WAW_RS00895, WAW_RS09820, WP_000656017.1, WP_000786536.1, WAW_RS06210, WP_000815414.1, WAW_RS18415, WAW_RS16910, WAW_RS16930, WAW_RS20435, WP_000425455.1, WAW_RS10170, WAW_RS21900, WAW_RS00890, WAW_RS09270, WAW_RS16925, WAW_RS09480, WP_000086709.1, WP_000584522.1, WP_000513798.1, WP_000568444.1